One subsystem of Nostoc-punctiforme (paromita98/RECONSTRUCTION-OF-GENOME-SCALE-METABOLIC-MODEL), a genome-scale metabolic model of Nostoc punctiforme: 7 reactions and 4 genes.

1. 2-dehydropantoate formaldehyde-lyase (3-methyl-2-oxobutanoate-forming), EC 2.1.2.11
   Formaldehyde + 3-Methyl-2-oxobutanoate → 2-Dehydropantoate  (cytosol)
   Genes: NC_010628_1_5261473_5260706

2. 5,10-Methylenetetrahydrofolate:3-methyl-2-oxobutanoate hydroxymethyltransferase, EC 2.1.2.11
   H2O + 5-10-Methylenetetrahydrofolate + 3-Methyl-2-oxobutanoate ⇌ Tetrahydrofolate + 2-Dehydropantoate  (cytosol)
   Genes: NC_010628_1_5261473_5260706

3. (R)-Pantoate:NADP+ 2-oxidoreductase, EC 1.1.1.169
   NADP + Pantoate ⇌ H+ + NADPH + 2-Dehydropantoate  (cytosol)
   Genes: NC_010628_1_7808265_7809218

4. (R)-Pantoate:beta-alanine ligase (AMP-forming), EC 6.3.2.1
   ATP + beta-Alanine + Pantoate → PPi + 2 H+ + AMP + PAN  (cytosol)
   Genes: NC_010628_1_8017345_8015744

5. ATP:pantothenate 4'-phosphotransferase, EC 2.7.1.33
   ATP + PAN → H+ + ADP + 4-phosphopantothenate  (cytosol)
   Genes: NC_010628_1_7208970_7208167

6. ATP:pantothenate 4'-phosphotransferase, EC 2.7.1.33
   ATP + Pantetheine → H+ + ADP + Phosphopantetheine  (cytosol)
   Genes: NC_010628_1_7208970_7208167

7. ATP:pantothenate 4'-phosphotransferase, EC 2.7.1.33
   ATP + N-Pantothenoylcysteine → H+ + ADP + (R)-4'-Phosphopantothenoyl-L-cysteine  (cytosol)
   Genes: NC_010628_1_7208970_7208167

Subsystem: phosphopantothenate biosynthesis I